ModelinRefCondition_sqdg183_9_12_15_c (bgoli/cbmpy-dev): Transport, Inner Membrane
Organism: an organism or community that the file does not name
23 reactions.
The model file names no subsystems; reactions are grouped by the subsystem or pathway that their identifiers have in BiGG, VMH, KEGG or MetaCyc, so a group may be only a fragment of its pathway.

1. Na+/glutamate symport (periplasm) (GLUt4pp)
   L-Glutamate [periplasm] + Sodium [periplasm] => L-Glutamate [cytosol] + Sodium [cytosol]

2. hydrogen transport (H2tpp)
   H2 [periplasm] <=> H2 [cytosol]

3. manganese (Mn+2) transport in via proton symport (periplasm) (MNt2pp)
   H+ [periplasm] + Mn2+ [periplasm] => H+ [cytosol] + Mn2+ [cytosol]

4. Bicarbonate transport via ABC system (periplasm) (BCT1_syn)
   ATP [cytosol] + H2O [cytosol] + Bicarbonate [periplasm] => ADP [cytosol] + H+ [cytosol] + Bicarbonate [cytosol] + Phosphate [cytosol]

5. Bicarbonate transport (Na/HCO3 cotransport periplasme) (H2CO3_NAt_syn)
   Sodium [periplasm] + Bicarbonate [periplasm] => Bicarbonate [cytosol] + Sodium [cytosol]

6. L-histidine transport via ABC system (periplasm) (HISabcpp), EC 3.6.3.21
   ATP [cytosol] + H2O [cytosol] + L-Histidine [periplasm] => ADP [cytosol] + H+ [cytosol] + Phosphate [cytosol] + L-Histidine [cytosol]

7. putrescine transport in via proton symport (PTRCt2pp)
   H+ [periplasm] + Putrescine [periplasm] => H+ [cytosol] + Putrescine [cytosol]

8. L-proline transport via ABC system (periplasm) (PROabcpp)
   ATP [cytosol] + H2O [cytosol] + L-Proline [periplasm] => ADP [cytosol] + H+ [cytosol] + Phosphate [cytosol] + L-Proline [cytosol]

9. acetate reversible transport via proton symport (periplasm) (ACt2rpp)
   H+ [periplasm] + Acetate [periplasm] <=> H+ [cytosol] + Acetate [cytosol]

10. L-alanine transport via ABC system (periplasm) (ALAabcpp)
   ATP [cytosol] + H2O [cytosol] + L-Alanine [periplasm] => ADP [cytosol] + H+ [cytosol] + Phosphate [cytosol] + L-Alanine [cytosol]

11. D-glucose transport in via proton symport (periplasm) (GLCt2pp)
   H+ [periplasm] + D-Glucose [periplasm] <=> D-Glucose [cytosol] + H+ [cytosol]

12. putrescine transport via ABC system (periplasm) (PTRCabcpp), EC 3.6.3.31
   ATP [cytosol] + H2O [cytosol] + Putrescine [periplasm] => ADP [cytosol] + H+ [cytosol] + Phosphate [cytosol] + Putrescine [cytosol]

13. L-leucine transport via ABC system (periplasm) (LEUabcpp)
   ATP [cytosol] + H2O [cytosol] + L-Leucine [periplasm] => ADP [cytosol] + H+ [cytosol] + Phosphate [cytosol] + L-Leucine [cytosol]

14. CO2 transport via diffusion ( cytosol to periplasm ) (CO2tpp)
   CO2 [cytosol] => CO2 [periplasm]

15. L-arginine transport via ABC system (periplasm) (ARGabcpp), EC 3.6.3.21
   ATP [cytosol] + H2O [cytosol] + L-Arginine [periplasm] => ADP [cytosol] + H+ [cytosol] + Phosphate [cytosol] + L-Arginine [cytosol]

16. co transport via diffusion (periplasm to cytosol) (Cotpp)
   Carbon monoxide [periplasm] <=> Carbon monoxide [cytosol]

17. L-lysine transport via ABC system (periplasm) (LYSabcpp), EC 3.6.3.21
   ATP [cytosol] + H2O [cytosol] + L-Lysine [periplasm] => ADP [cytosol] + H+ [cytosol] + Phosphate [cytosol] + L-Lysine [cytosol]

18. calcium transport via ABC system (periplasm) (CA2abcpp), EC 3.6.3, 3.6.3.8
   ATP [cytosol] + H2O [cytosol] + Calcium [periplasm] => ADP [cytosol] + H+ [cytosol] + Phosphate [cytosol] + Calcium [cytosol]

19. Nitrate transport via ABC system (periplasm) (NO3abcpp), EC 3.6.3.26
   ATP [cytosol] + H2O [cytosol] + Nitrate [periplasm] => ADP [cytosol] + H+ [cytosol] + Phosphate [cytosol] + Nitrate [cytosol]

20. spermidine transport via ABC system (periplasm) (SPMDabcpp), EC 3.6.3.31
   ATP [cytosol] + H2O [cytosol] + Spermidine [periplasm] => ADP [cytosol] + H+ [cytosol] + Phosphate [cytosol] + Spermidine [cytosol]

21. H2O transport via diffusion (periplasm) (H2Otpp)
   H2O [periplasm] <=> H2O [cytosol]

22. L-glutamine transport via ABC system (periplasm) (GLNabcpp), EC 3.6.3.21
   ATP [cytosol] + H2O [cytosol] + L-Glutamine [periplasm] => ADP [cytosol] + H+ [cytosol] + Phosphate [cytosol] + L-Glutamine [cytosol]

23. Cyanate transport via proton symport (periplasm) (CYNTt2pp)
   H+ [periplasm] + Cyanate [periplasm] => H+ [cytosol] + Cyanate [cytosol]